Purine metabolism in Gottschalkia acidurici 9a
Subsystem of KBase model GCF_000299355.1, a genome-scale metabolic model of Gottschalkia acidurici 9a. It holds 45 reactions and 36 genes.
The model file names no subsystems; reactions are grouped by the subsystem or pathway that their identifiers have in BiGG, VMH, KEGG or MetaCyc, so a group may be only a fragment of its pathway.

reaction | equation | compartment | EC | gene rule | PMID
rxn00097_c0: ATP:AMP phosphotransferase | ATP + AMP + H+ ⇌ 2 ADP | cytosol | 2.7.4.3 | CURI_RS11220 | -
rxn02938_c0: 1-(5-Phospho-D-ribosyl)-5-amino-4-imidazolecarboxylate carboxy-lyase | H+ + 5'-Phosphoribosyl-4-carboxy-5-aminoimidazole → CO2 + AIR | cytosol | 4.1.1.21 | CURI_RS02765 or CURI_RS02765 | -
rxn01445_c0: 2'-Deoxyguanosine 5'-monophosphate phosphohydrolase | H2O + dGMP → Phosphate + Deoxyguanosine | cytosol | 3.1.3.5 | CURI_RS13415 | -
rxn01446_c0: Deoxyguanosine:orthophosphate ribosyltransferase | Phosphate + Deoxyguanosine ⇌ Guanine + deoxyribose-1-phosphate | cytosol | 2.4.2.1, 2.4.2.4 | CURI_RS07070 | -
rxn01548_c0: guanosine:phosphate alpha-D-ribosyltransferase | Phosphate + Guanosine ⇌ Guanine + Ribose 1-phosphate | cytosol | 2.4.2.1, 2.4.2.15 | CURI_RS07070 | -
rxn00915_c0: GMP:diphosphate 5-phospho-alpha-D-ribosyltransferase | PRPP + Guanine → PPi + H+ + GMP | cytosol | 2.4.2.22, 2.4.2.7, 2.4.2.8 | CURI_RS11840 | -
rxn00913_c0: Guanosine 5'-monophosphate phosphohydrolase | H2O + GMP → Phosphate + Guanosine | cytosol | 3.1.3.5 | CURI_RS13415 | -
rxn00239_c0: ATP:GMP phosphotransferase | ATP + H+ + GMP ⇌ ADP + GDP | cytosol | 2.7.4.8 | CURI_RS07285 and CURI_RS08450 | -
rxn01225_c0: Guanine aminohydrolase | H2O + H+ + Guanine → NH3 + XAN | cytosol | 3.5.4.3 | CURI_RS00135 and CURI_RS09730 and CURI_RS02030 | -
rxn01297_c0: hypoxanthine:NAD+ oxidoreductase | H2O + NAD + HYXN ⇌ NADH + H+ + XAN | cytosol | 1.17.1.4 | (CURI_RS11960 and CURI_RS09715) or (CURI_RS09725 and CURI_RS05465) or (CURI_RS11955 and CURI_RS09720) | -
rxn01522_c0: xanthine:NAD+ oxidoreductase | H2O + NAD + XAN ⇌ NADH + H+ + Urate | cytosol | 1.1.1.204, 1.17.1.4 | CURI_RS09715 and CURI_RS11955 and CURI_RS11960 and CURI_RS09725 and CURI_RS09720 and CURI_RS05465 | -
rxn01544_c0: XMP:pyrophosphate phosphoribosyltransferase | PRPP + XAN → PPi + H+ + XMP | cytosol | 2.4.2.22, 2.4.2.8 | CURI_RS11840 or CURI_RS06015 | -
rxn00917_c0: Xanthosine-5'-phosphate:L-glutamine amido-ligase (AMP-forming) | H2O + ATP + L-Glutamine + XMP → PPi + AMP + L-Glutamate + 3 H+ + GMP | cytosol | 6.3.5.2 | CURI_RS14770 | -
rxn01961_c0: Xanthosine 5'-phosphate phosphohydrolase | H2O + XMP → Phosphate + Xanthosine | cytosol | 3.1.3.5 | CURI_RS13415 | -
rxn01649_c0: Xanthosine:orthophosphate ribosyltransferase | Phosphate + Xanthosine ⇌ XAN + Ribose 1-phosphate | cytosol | 2.4.2.-, 2.4.2.1 | CURI_RS07070 | -
rxn01358_c0: inosine:phosphate alpha-D-ribosyltransferase | Phosphate + Inosine ⇌ HYXN + Ribose 1-phosphate | cytosol | 2.4.2.1, 2.4.2.15 | CURI_RS07070 | -
rxn00836_c0: IMP:diphosphate phospho-D-ribosyltransferase | PRPP + HYXN → PPi + H+ + IMP | cytosol | 2.4.2.8 | CURI_RS11840 | -
rxn00831_c0: Inosine 5'-monophosphate phosphohydrolase | H2O + IMP → Phosphate + Inosine | cytosol | 3.1.3.5, 3.1.3.99 | CURI_RS13415 | -
rxn00832_c0: IMP 1,2-hydrolase (decyclizing) | H2O + IMP ⇌ FAICAR | cytosol | 2.1.2.3, 3.5.4.10 | CURI_RS01490 | -
rxn03137_c0: 10-Formyltetrahydrofolate:5'-phosphoribosyl-5-amino-4-imidazolecarboxamide formyltransferase | 10-Formyltetrahydrofolate + AICAR ⇌ Tetrahydrofolate + FAICAR | cytosol | 2.1.2.3 | CURI_RS01490 | -
rxn00834_c0: IMP:NAD+ oxidoreductase | H2O + NAD + IMP ⇌ NADH + H+ + XMP | cytosol | 1.1.1.205 | CURI_RS02800 and CURI_RS05410 and CURI_RS12255 | -
rxn00926_c0: Adenine aminohydrolase | H2O + H+ + Adenine ⇌ NH3 + HYXN | cytosol | 3.5.4.2 | CURI_RS14520 and CURI_RS02485 and CURI_RS04835 | -
rxn01985_c0: Deoxyinosine:orthophosphate ribosyltransferase | Phosphate + Deoxyinosine ⇌ HYXN + deoxyribose-1-phosphate | cytosol | 2.4.2.1, 2.4.2.4 | CURI_RS07070 | -
rxn01859_c0: Deoxyadenosine:orthophosphate ribosyltransferase | Phosphate + Deoxyadenosine ⇌ Adenine + deoxyribose-1-phosphate | cytosol | 2.4.2.1 | CURI_RS07070 | -
rxn00139_c0: AMP:diphosphate phospho-D-ribosyltransferase | PRPP + Adenine → PPi + AMP + H+ | cytosol | 2.4.2.7, 2.4.2.8 | CURI_RS08690 | -
rxn01138_c0: Adenosine:phosphate alpha-D-ribosyltransferase | Phosphate + Adenosine ⇌ Adenine + Ribose 1-phosphate | cytosol | 2.4.2.1 | CURI_RS07070 | -
rxn05234_c0: 2'-Deoxyguanosine 5'-triphosphate:oxydized-thioredoxin 2'-oxidoreductase | GTP + trdrd → H2O + dGTP + trdox | cytosol | 1.17.4.2 | CURI_RS08950 | -
rxn04457_c0: rxn04457 | 5-Hydroxy-2-oxo-4-ureido-2,5-dihydro-1H-imidazole-5-carboxylate → CO2 + (R)-Allantoin | cytosol | - | - | -
rxn00132_c0: Adenosine 5'-monophosphate phosphohydrolase | H2O + AMP → Phosphate + Adenosine | cytosol | 3.1.3.5 | CURI_RS13415 | -
rxn01509_c0: ATP:(d)GMP phosphotransferase | ATP + H+ + dGMP ⇌ ADP + dGDP | cytosol | 2.7.4.12, 2.7.4.8 | CURI_RS07285 and CURI_RS08450 | -
rxn00775_c0: ADPribose ribophosphohydrolase | H2O + ADPribose → AMP + 2 H+ + ribose-5-phosphate | cytosol | 3.6.1.-, 3.6.1.13, 3.6.1.21 | CURI_RS07055 | -
rxn00379_c0: ATP:sulfate adenylyltransferase | ATP + Sulfate ⇌ PPi + APS | cytosol | 2.7.7.4 | CURI_RS12595 or CURI_RS12590 | -
rxn00361_c0: ATP:adenylylsulfate 3'-phosphotransferase | ATP + APS ⇌ ADP + 3-phosphoadenylylsulfate + H+ | cytosol | 2.7.1.25 | CURI_RS12590 and CURI_RS12625 | -
rxn00303_c0: ATP:GTP 3'-diphosphotransferase | ATP + GTP ⇌ AMP + 2 H+ + Guanosine 5'-triphosphate,3'-diphosphate | cytosol | 2.7.6.5 | CURI_RS08685 or (CURI_RS06020 and CURI_RS02605) | -
rxn00065_c0: ATP diphosphate-lyase (cyclizing; 3',5'-cyclic-AMP-forming) | ATP → PPi + H+ + cAMP | cytosol | 4.6.1.1 | (CURI_RS03455 and CURI_RS10530) or (CURI_RS03455 and CURI_RS10530) | -
rxn01127_c0: ATP:dAMP phosphotransferase | ATP + H+ + dAMP ⇌ ADP + dADP | cytosol | 2.7.4.11, 2.7.4.3 | CURI_RS11220 | -
rxn01507_c0: 2'-Deoxyadenosine 5'-monophosphate phosphohydrolase | H2O + dAMP → Phosphate + Deoxyadenosine | cytosol | 3.1.3.5 | CURI_RS13415 | -
rxn05232_c0: 2'-Deoxyadenosine 5'-triphosphate:oxydized-thioredoxin 2'-oxidoreductase | ATP + trdrd → H2O + dATP + trdox | cytosol | 1.17.4.2 | CURI_RS08950 | -
rxn00327_c0: (S)-ureidoglycolate amidohydrolase (decarboxylating) | CO2 + 2 NH3 + Glyoxalate → H2O + 2 H+ + Ureidoglycolate | cytosol | 3.5.1.116, 3.5.3.19 | - | -
rxn01746_c0: Allantoate amidinohydrolase | Urea + Ureidoglycolate → H2O + Allantoate | cytosol | 3.5.3.4 | - | -
rxn00790_c0: 5-phosphoribosylamine:diphosphate phospho-alpha-D-ribosyltransferase (glutamate-amidating) | H2O + L-Glutamine + PRPP → PPi + L-Glutamate + H+ + 5-Phosphoribosylamine | cytosol | 2.4.2.14 | - | -
rxn02895_c0: 5-Phospho-D-ribosylamine:glycine ligase (ADP-forming) | ATP + Glycine + 5-Phosphoribosylamine → ADP + Phosphate + H+ + GAR | cytosol | 6.3.4.13 | - | -
rxn03004_c0: 10-Formyltetrahydrofolate:5'-phosphoribosylglycinamide formyltransferase | 10-Formyltetrahydrofolate + GAR → H+ + Tetrahydrofolate + N-Formyl-GAR | cytosol | 2.1.2.2 | - | -
rxn03084_c0: 5'-Phosphoribosylformylglycinamide:L-glutamine amido-ligase (ADP-forming) | H2O + ATP + L-Glutamine + N-Formyl-GAR → ADP + Phosphate + L-Glutamate + H+ + 5'-Phosphoribosylformylglycinamidine | cytosol | 6.3.5.3 | - | -
rxn02937_c0: 2-(Formamido)-N1-(5-phosphoribosyl)acetamidine cyclo-ligase (ADP-forming) | ATP + 5'-Phosphoribosylformylglycinamidine → ADP + Phosphate + H+ + AIR | cytosol | 6.3.3.1 | - | -

Genes: CURI_RS11840, CURI_RS07070, CURI_RS11960, CURI_RS09715, CURI_RS09725, CURI_RS05465, CURI_RS11955, CURI_RS09720, CURI_RS12590, CURI_RS12625, CURI_RS11220, CURI_RS14520, CURI_RS02485, CURI_RS04835, CURI_RS13415, CURI_RS02765, CURI_RS14770, CURI_RS08950, CURI_RS08690, CURI_RS07285, CURI_RS08450, CURI_RS06015, CURI_RS01490, CURI_RS07055, CURI_RS12595, CURI_RS08685, CURI_RS06020, CURI_RS02605, CURI_RS03455, CURI_RS10530, CURI_RS02800, CURI_RS05410, CURI_RS12255, CURI_RS00135, CURI_RS09730, CURI_RS02030